One subsystem of Path2Models BMID000000141430, a genome-scale metabolic model of Natronomonas pharaonis (strain ATCC 35678 / DSM 2160): 4 reactions and 4 genes.
The model assigns no subsystems; reactions are grouped by the KEGG pathway of their KEGG reaction, so a group may be only a fragment of its pathway. Arrows are two-way because the pipeline did not curate directions.

- H(+) + CoA + N-acetyl demethylphosphinothricin ⇌ acetyl-CoA(4-) + demethyl-phosphinothricin in the intracellular. acetyl-CoA:demethylphosphinothricin N-acetyltransferase (EC 2.3.1.-), encoded by NP_RS07585.
- kegg_C20440 + H2O ⇌ alpha-D-ribose 1,5-bisphosphate in the intracellular. alpha-D-Ribose-1,2-cyclic-phosphate-5-phosphate + H2O <=> D-Ribose 1,5-bisphosphate (EC 3.1.4.55), encoded by NP_RS05550.
- 1-carboxylatovinyl carboxylatophosphonate(3-) ⇌ carboxyphosphinopyruvate in the intracellular. 1-carboxyvinyl carboxyphosphonate phosphorylmutase (EC 2.7.8.23), encoded by MetaCyc_GJX0_2826_MONOMER or MetaCyc_GJX0_2248_MONOMER.
- H(+) + carboxyphosphinopyruvate ⇌ CO(2) + 3-[hydroxy(oxido)phosphoranyl]pyruvate(2-) in the intracellular. carboxyphosphonopyruvate carboxy-lyase (EC 2.7.8.23), encoded by MetaCyc_GJX0_2826_MONOMER or MetaCyc_GJX0_2248_MONOMER.

Subsystem: Phosphonate and phosphinate metabolism